Triacylglycerol Degradation TG(20:1(13Z)/18:2(9Z,12Z)/18:0) (SMP0013811, PW014675)

Organism: Arabidopsis thaliana
Category: Metabolite Pathway / Metabolic

Summary
In higher plants, the primary seed storage reserve is triacylglycerol rather than carbohydrates. Thus, triacylglycerol degradation is an important pathway from which plants obtain energy for growth. First, triacylglycerol lipase, an enzyme localized to the oil body (storage vacuole) membrane, catalyzes the conversion of a triglyceride into a 1,2-diglyceride. Second, the predicted enzyme diglyceride lipase (coloured orange in the image) is theorized to catalyze the conversion of a 1,2-diglyceride iinto a 2-acylglycerol. Third, a 2-acylglycerol is spontaneously converted into a 1-monoglyceride. Fourth, acylhydrolase catalyzes the conversion of a 1-monoglyceride into glycerol. Fifth, glycerol kinase catalyzes the conversion of glycerol into glycerol 3-phosphate. Sixth, glycerol-3-phosphate dehydrogenase (coloured dark green in the image), localized to the mitochondrial inner membrane, catalyzes the conversion of glycerol 3-phosphate into glycerone phosphate.

Proteins
glycerol kinase (NHO1, Q9M8L4); acylhydrolase (DSEL, O49523); glycerol 3-phosphate transporter (?, Z0Z000); glycerol-3-phosphate dehydrogenase (SDP6, Q9SS48); diglyceride lipase (?, Z0Z000); triacylglycerol lipase (SDP1, Q9LZA6)

Metabolites
Adenosine diphosphate; Adenosine triphosphate; DG(20:1(13Z)/18:2(9Z,12Z)/0:0); Glycerol; Glycerol 3-phosphate; Glycerone phosphate; Hydrogen Ion; Linoleic acid; MG(0:0/18:2(9Z,12Z)/0:0); MG(18:2(9Z,12Z)/0:0/0:0); Paullinic acid; Stearic acid; TG(20:1(13Z)/18:2(9Z,12Z)/18:0); Water; an electron-transfer quinone; electron-transfer quinol

Reactions and transport
1. TG(20:1(13Z)/18:2(9Z,12Z)/18:0) + Water => Stearic acid + Hydrogen Ion + DG(20:1(13Z)/18:2(9Z,12Z)/0:0); enzyme: triacylglycerol lipase (SDP1); EC 3.1.1.3
2. Water + DG(20:1(13Z)/18:2(9Z,12Z)/0:0) => Hydrogen Ion + Paullinic acid + MG(0:0/18:2(9Z,12Z)/0:0); enzyme: diglyceride lipase (?); EC 3.1.1.34/3.1.1.79
3. MG(0:0/18:2(9Z,12Z)/0:0) => MG(18:2(9Z,12Z)/0:0/0:0); spontaneous
4. Water + MG(18:2(9Z,12Z)/0:0/0:0) => Glycerol + Linoleic acid + Hydrogen Ion; enzyme: acylhydrolase (DSEL); EC 3.1.1.23
5. Glycerol + Adenosine triphosphate <=> Adenosine diphosphate + Hydrogen Ion + Glycerol 3-phosphate; enzyme: glycerol kinase (NHO1); EC 2.7.1.30
6. Transport: Glycerol 3-phosphate [Cytosol] => Glycerol 3-phosphate [Mitochondrial Inner Membrane]; transporter: glycerol 3-phosphate transporter (?)
7. Glycerol 3-phosphate + an electron-transfer quinone => Glycerone phosphate + electron-transfer quinol; enzyme: glycerol-3-phosphate dehydrogenase (SDP6); EC 1.1.5.3

Linked pathways
diacylglycerol and triacylglycerol biosynthesis via TG(20:1(13Z)/18:2(9Z,12Z)/18:0)

References
PMID 22303259, PMID 21477884, PMID 14756771, PMID 12586344, PMID 11130712, PMID 27862469, PMID 11130713